# Aminoacyl-tRNA biosynthesis - Chlamydia trachomatis G/9768
KEGG pathway ctw00970
Organism: Chlamydia trachomatis G/9768 (Prokaryotes > Bacteria > Chlamydiota > Chlamydia)
The steps and any description are KEGG's general ones. This genome's genes are matched to them by orthology.
Class: Genetic Information Processing > Translation

## Reactions
- L-Tyrosine => L-Tyrosyl-tRNA(Tyr). ATP + L-Tyrosine + tRNA(Tyr) <=> AMP + Diphosphate + L-Tyrosyl-tRNA(Tyr) (R02918, EC 6.1.1.1). Catalysed by tyrosyl-tRNA synthetase: G9768_00325.
- L-Alanine => L-Alanyl-tRNA. ATP + L-Alanine + tRNA(Ala) <=> AMP + Diphosphate + L-Alanyl-tRNA (R03038, EC 6.1.1.7). Catalysed by alanyl-tRNA synthetase: alaS (G9768_03965).
- L-Arginine => L-Arginyl-tRNA(Arg). ATP + L-Arginine + tRNA(Arg) <=> AMP + Diphosphate + L-Arginyl-tRNA(Arg) (R03646, EC 6.1.1.19). Catalysed by arginyl-tRNA synthetase: argS (G9768_02370).
- L-Asparaginyl-tRNA(Asn) => L-Aspartyl-tRNA(Asn). L-Asparaginyl-tRNA(Asn) + L-Glutamate + Orthophosphate + ADP <=> L-Aspartyl-tRNA(Asn) + L-Glutamine + ATP + H2O (R04212, EC 6.3.5.6). Catalysed by aspartyl-tRNA(Asn)/glutamyl-tRNA(Gln) amidotransferase subunit A: gatA (G9768_00020); aspartyl-tRNA(Asn)/glutamyl-tRNA(Gln) amidotransferase subunit B: gatB (G9768_00025); aspartyl-tRNA(Asn)/glutamyl-tRNA(Gln) amidotransferase subunit C: gatC (G9768_00015).
- L-Cysteine => L-Cysteinyl-tRNA(Cys). ATP + L-Cysteine + tRNA(Cys) <=> AMP + Diphosphate + L-Cysteinyl-tRNA(Cys) (R03650, EC 6.1.1.16). Catalysed by cysteinyl-tRNA synthetase: cysS (G9768_04145).
- Glutaminyl-tRNA => L-Glutamyl-tRNA(Gln). Glutaminyl-tRNA + L-Glutamate + Orthophosphate + ADP <=> L-Glutamyl-tRNA(Gln) + L-Glutamine + ATP + H2O (R03905, EC 6.3.5.7). Catalysed by aspartyl-tRNA(Asn)/glutamyl-tRNA(Gln) amidotransferase subunit A: gatA; aspartyl-tRNA(Asn)/glutamyl-tRNA(Gln) amidotransferase subunit B: gatB; aspartyl-tRNA(Asn)/glutamyl-tRNA(Gln) amidotransferase subunit C: gatC.
- Glycine => Glycyl-tRNA(Gly). ATP + Glycine + tRNA(Gly) <=> AMP + Diphosphate + Glycyl-tRNA(Gly) (R03654, EC 6.1.1.14). Catalysed by glycyl-tRNA synthetase: G9768_04215.
- L-Histidine => L-Histidyl-tRNA(His). ATP + L-Histidine + tRNA(His) <=> AMP + Diphosphate + L-Histidyl-tRNA(His) (R03655, EC 6.1.1.21). Catalysed by histidyl-tRNA synthetase: hisS (G9768_02845).
- L-Isoleucine => L-Isoleucyl-tRNA(Ile). ATP + L-Isoleucine + tRNA(Ile) <=> AMP + Diphosphate + L-Isoleucyl-tRNA(Ile) (R03656, EC 6.1.1.5). Catalysed by isoleucyl-tRNA synthetase: ileS (G9768_00105).
- L-Leucine => L-Leucyl-tRNA. ATP + L-Leucine + tRNA(Leu) <=> AMP + Diphosphate + L-Leucyl-tRNA (R03657, EC 6.1.1.4). Catalysed by leucyl-tRNA synthetase: leuS (G9768_01075).
- L-Lysine => L-Lysyl-tRNA. ATP + L-Lysine + tRNA(Lys) <=> AMP + Diphosphate + L-Lysyl-tRNA (R03658, EC 6.1.1.6). Catalysed by lysyl-tRNA synthetase, class II: lysS (G9768_04140).
- L-Methionine => L-Methionyl-tRNA. ATP + L-Methionine + tRNA(Met) <=> AMP + Diphosphate + L-Methionyl-tRNA (R03659, EC 6.1.1.10). Catalysed by methionyl-tRNA synthetase: G9768_00170.
- L-Methionyl-tRNA + 10-Formyltetrahydrofolate <=> Tetrahydrofolate + N-Formylmethionyl-tRNA (R03940, EC 2.1.2.9). Catalysed by methionyl-tRNA formyltransferase: fmt (G9768_02780).
- L-Phenylalanine => L-Phenylalanyl-tRNA(Phe). ATP + L-Phenylalanine + tRNA(Phe) <=> AMP + Diphosphate + L-Phenylalanyl-tRNA(Phe) (R03660, EC 6.1.1.20). Catalysed by phenylalanyl-tRNA synthetase alpha chain: pheS (G9768_04445); phenylalanyl-tRNA synthetase beta chain: pheT (G9768_02485).
- L-Proline => L-Prolyl-tRNA(Pro). ATP + L-Proline + tRNA(Pro) <=> AMP + Diphosphate + L-Prolyl-tRNA(Pro) (R03661, EC 6.1.1.15). Catalysed by prolyl-tRNA synthetase: G9768_02030.
- L-Serine => L-Seryl-tRNA(Ser). ATP + L-Serine + tRNA(Ser) <=> AMP + Diphosphate + L-Seryl-tRNA(Ser) (R03662, EC 6.1.1.11). Catalysed by seryl-tRNA synthetase: G9768_03860.
- L-Threonine => L-Threonyl-tRNA(Thr). ATP + L-Threonine + tRNA(Thr) <=> AMP + Diphosphate + L-Threonyl-tRNA(Thr) (R03663, EC 6.1.1.3). Catalysed by threonyl-tRNA synthetase: thrS (G9768_03050).
- L-Tryptophan => L-Tryptophanyl-tRNA(Trp). ATP + L-Tryptophan + tRNA(Trp) <=> AMP + Diphosphate + L-Tryptophanyl-tRNA(Trp) (R03664, EC 6.1.1.2). Catalysed by tryptophanyl-tRNA synthetase: G9768_03070.
- L-Valine => L-Valyl-tRNA(Val). ATP + L-Valine + tRNA(Val) <=> AMP + Diphosphate + L-Valyl-tRNA(Val) (R03665, EC 6.1.1.9). Catalysed by valyl-tRNA synthetase: valS (G9768_01545).
- L-Aspartate => L-Aspartyl-tRNA(Asp). tRNA(Asp) + L-Aspartate + ATP <=> L-Aspartyl-tRNA(Asp) + Diphosphate + AMP (R05577, EC 6.1.1.12). Catalysed by aspartyl-tRNA synthetase: aspS (G9768_02840).
- L-Glutamate => L-Glutamyl-tRNA(Glu). tRNA(Glu) + L-Glutamate + ATP <=> L-Glutamyl-tRNA(Glu) + Diphosphate + AMP (R05578, EC 6.1.1.17). Catalysed by glutamyl-tRNA synthetase: gltX (G9768_02315).
- L-Serine => L-Seryl-tRNA(Sec). ATP + L-Serine + tRNA(Sec) <=> AMP + Diphosphate + L-Seryl-tRNA(Sec) (R08218, EC 6.1.1.11). Catalysed by seryl-tRNA synthetase: G9768_03860.

## Other genes on the map
- G9768_t04682: tRNA-Ala [K14218]
- G9768_t04720: tRNA-Ala [K14218]
- G9768_t04706: tRNA-Arg [K14219]
- G9768_t04716: tRNA-Arg [K14219]
- G9768_t04722: tRNA-Arg [K14219]
- G9768_t04672: tRNA-Asn [K14220]
- G9768_t04688: tRNA-Asp [K14221]
- G9768_t04736: tRNA-Cys [K14222]
- G9768_t04738: tRNA-Gln [K14223]
- G9768_t04728: tRNA-Glu [K14224]
- G9768_t04730: tRNA-Gly [K14225]
- G9768_t04732: tRNA-Gly [K14225]
- G9768_t04734: tRNA-His [K14226]
- G9768_t04680: tRNA-Ile [K14227]
- G9768_t04704: tRNA-Leu [K14228]
- G9768_t04708: tRNA-Leu [K14228]
- G9768_t04712: tRNA-Leu [K14228]
- G9768_t04714: tRNA-Leu [K14228]
- G9768_t04744: tRNA-Leu [K14228]
- G9768_t04726: tRNA-Lys [K14229]
- G9768_t04684: tRNA-Met [K14230]
- G9768_t04686: tRNA-Met [K14230]
- G9768_t04696: tRNA-Met [K14230]
- G9768_t04702: tRNA-Phe [K14231]
- G9768_t04674: tRNA-Pro [K14232]
- G9768_t04718: tRNA-Pro [K14232]
- G9768_t04698: tRNA-Ser [K14233]
- G9768_t04700: tRNA-Ser [K14233]
- G9768_t04710: tRNA-Ser [K14233]
- G9768_t04742: tRNA-Ser [K14233]
- G9768_t04676: tRNA-Thr [K14234]
- G9768_t04694: tRNA-Thr [K14234]
- G9768_t04724: tRNA-Thr [K14234]
- G9768_t04692: tRNA-Trp [K14235]
- G9768_t04678: tRNA-Tyr [K14236]
- G9768_t04690: tRNA-Val [K14237]
- G9768_t04740: tRNA-Val [K14237]
